A KEGG organism pathway
Organism: Mycobacterium sp. JS623 (Prokaryotes > Bacteria > Actinomycetota > Mycobacterium)
Derived from the reference map by orthology, which does not show that the pathway is active here.

Reaction sequence 1 (genes listed for only part of it):
Step 1: Catechol => cis,cis-Muconate. Catechol + Oxygen <=> cis,cis-Muconate (R00817, EC 1.13.11.1). Catalysed by catechol 1,2-dioxygenase: Mycsm_01970.
Step 2: cis,cis-Muconate <=> (S)-5-Oxo-2,5-dihydrofuran-2-acetate. Reaction R06989. No gene is listed for this step.
Step 3: (S)-5-Oxo-2,5-dihydrofuran-2-acetate <=> 2-Oxo-2,3-dihydrofuran-5-acetate (R06990, EC 5.3.3.4). Catalysed by muconolactone D-isomerase: Mycsm_01971.
Step 4: 2-Oxo-2,3-dihydrofuran-5-acetate => 3-Oxoadipate. 2-Oxo-2,3-dihydrofuran-5-acetate + H2O <=> 3-Oxoadipate (R02991, EC 3.1.1.24). Catalysed by 3-oxoadipate enol-lactonase: Mycsm_01974.

Further reactions:
  2-Hydroxycyclohexane-1-carbonyl-CoA => 2-Oxocyclohexane-1-carbonyl-CoA. 2-Hydroxycyclohexane-1-carbonyl-CoA + NAD+ <=> 2-Oxocyclohexane-1-carbonyl-CoA + NADH + H+ (R05582, EC 1.1.1.-). Catalysed by 2-hydroxycyclohexanecarboxyl-CoA dehydrogenase: Mycsm_06633, Mycsm_02641, Mycsm_04493, Mycsm_04652, Mycsm_00781, Mycsm_03517, Mycsm_01896, Mycsm_04465, Mycsm_03825.
  2-Oxocyclohexane-1-carbonyl-CoA => Pimeloyl-CoA. 2-Oxocyclohexane-1-carbonyl-CoA + H2O <=> Pimeloyl-CoA (R05592, EC 3.1.2.-). Catalysed by 2-ketocyclohexanecarboxyl-CoA hydrolase: Mycsm_04691.
  Benzene => Phenol. Benzene + Oxygen + NADH + H+ <=> Phenol + NAD+ + H2O (R10042, EC 1.14.13.244). Catalysed by phenol/toluene 2-monooxygenase (NADH) P3/A3: Mycsm_01966; phenol/toluene 2-monooxygenase (NADH) P1/A1: Mycsm_01964; phenol/toluene 2-monooxygenase (NADH) P2/A2: Mycsm_01965; phenol/toluene 2-monooxygenase (NADH) P4/A4: Mycsm_01967; phenol/toluene 2-monooxygenase (NADH) P5/A5: Mycsm_01968.
  Phenol => Catechol. Phenol + Oxygen + NADH + H+ <=> Catechol + NAD+ + H2O (R10043, EC 1.14.13.244). Catalysed by phenol/toluene 2-monooxygenase (NADH) P3/A3: Mycsm_01966; phenol/toluene 2-monooxygenase (NADH) P1/A1: Mycsm_01964; phenol/toluene 2-monooxygenase (NADH) P2/A2: Mycsm_01965; phenol/toluene 2-monooxygenase (NADH) P4/A4: Mycsm_01967; phenol/toluene 2-monooxygenase (NADH) P5/A5: Mycsm_01968.
  2-Hydroxy-2,4-pentadienoate => 4-Hydroxy-2-oxopentanoate. 2-Hydroxy-2,4-pentadienoate + H2O <=> 4-Hydroxy-2-oxopentanoate (R02601, EC 4.2.1.80). Catalysed by 2-keto-4-pentenoate hydratase: Mycsm_01983, Mycsm_05773, Mycsm_01893.
  4-Hydroxy-2-oxopentanoate => Acetaldehyde + Pyruvate. Acetaldehyde + Pyruvate <=> 4-Hydroxy-2-oxopentanoate (R00750, EC 4.1.3.39). Catalysed by 4-hydroxy 2-oxovalerate aldolase: Mycsm_05771, Mycsm_01981.
  Acetaldehyde <=> Acetyl-CoA. Acetaldehyde + CoA + NAD+ <=> Acetyl-CoA + NADH + H+ (R00228, EC 1.2.1.10). Catalysed by acetaldehyde dehydrogenase: Mycsm_05772, Mycsm_01982.
  2-Hydroxymuconate <=> gamma-Oxalocrotonate (R03966, EC 5.3.2.6). Catalysed by 4-oxalocrotonate tautomerase: Mycsm_03840.
  Benzene-1,2,4-triol => 3-Hydroxy-cis,cis-muconate. Benzene-1,2,4-triol + Oxygen <=> 3-Hydroxy-cis,cis-muconate (R04061, EC 1.13.11.37). Catalysed by hydroxyquinol 1,2-dioxygenase: Mycsm_06636.
  2-Maleylacetate => 3-Oxoadipate. 3-Oxoadipate + NAD+ <=> 2-Maleylacetate + NADH + H+ (R02988, EC 1.3.1.32). Catalysed by maleylacetate reductase: Mycsm_06637.
  3-Oxoadipate => 3-Oxoadipyl-CoA. Succinyl-CoA + 3-Oxoadipate <=> Succinate + 3-Oxoadipyl-CoA (R02990, EC 2.8.3.6). Catalysed by 3-oxoadipate CoA-transferase, alpha subunit: Mycsm_06645; 3-oxoadipate CoA-transferase, beta subunit: Mycsm_06646.
  3-Oxoadipyl-CoA => Succinyl-CoA + Acetyl-CoA. Succinyl-CoA + Acetyl-CoA <=> CoA + 3-Oxoadipyl-CoA (R00829, EC 2.3.1.16). Catalysed by acetyl-CoA acyltransferase: Mycsm_04649, Mycsm_04528, Mycsm_04990, Mycsm_05108, Mycsm_02765, Mycsm_01956, Mycsm_04579, Mycsm_02106.
  2-Maleylacetate => 3-Oxoadipate. 3-Oxoadipate + NADP+ <=> 2-Maleylacetate + NADPH + H+ (R02989, EC 1.3.1.32). Catalysed by maleylacetate reductase: Mycsm_06637.
  2-Carboxy-2,5-dihydro-5-oxofuran-2-acetate <=> 2-Oxo-2,3-dihydrofuran-5-acetate. 2-Carboxy-2,5-dihydro-5-oxofuran-2-acetate <=> 2-Oxo-2,3-dihydrofuran-5-acetate + CO2 (R03470, EC 4.1.1.44). Catalysed by 4-carboxymuconolactone decarboxylase: Mycsm_01132, Mycsm_05674, Mycsm_05954, Mycsm_04521, Mycsm_04534.
  3-Hydroxypimeloyl-CoA => 3-Oxopimeloyl-CoA. 3-Hydroxypimeloyl-CoA + NAD+ <=> 3-Oxopimeloyl-CoA + NADH + H+ (R05305, EC 1.1.1.35). Catalysed by 3-hydroxyacyl-CoA dehydrogenase / enoyl-CoA hydratase / 3-hydroxybutyryl-CoA epimerase: Mycsm_05491.
  3-Oxopimeloyl-CoA => Glutaryl-CoA. 3-Oxopimeloyl-CoA + CoA <=> Glutaryl-CoA + Acetyl-CoA (R05586, EC 2.3.1.16). Catalysed by acetyl-CoA acyltransferase: Mycsm_04649, Mycsm_04528, Mycsm_04990, Mycsm_05108, Mycsm_02765, Mycsm_01956, Mycsm_04579, Mycsm_02106.
  Glutaryl-CoA => Crotonoyl-CoA. Glutaryl-CoA + Electron-transferring flavoprotein <=> Crotonoyl-CoA + Reduced electron-transferring flavoprotein + CO2 (R02488, EC 1.3.8.6). Catalysed by glutaryl-CoA dehydrogenase: Mycsm_03642, Mycsm_01670, Mycsm_04370, Mycsm_05083.
  Crotonoyl-CoA => (S)-3-Hydroxybutanoyl-CoA. (S)-3-Hydroxybutanoyl-CoA <=> Crotonoyl-CoA + H2O (R03026, EC 4.2.1.17). Catalysed by enoyl-CoA hydratase: Mycsm_05094, Mycsm_04385, Mycsm_02894, Mycsm_02194; 3-hydroxyacyl-CoA dehydrogenase / enoyl-CoA hydratase / 3-hydroxybutyryl-CoA epimerase: Mycsm_05491.
  (S)-3-Hydroxybutanoyl-CoA => Acetoacetyl-CoA. (S)-3-Hydroxybutanoyl-CoA + NADP+ <=> Acetoacetyl-CoA + NADPH + H+ (R01976, EC 1.1.1.157). Catalysed by 3-hydroxybutyryl-CoA dehydrogenase: Mycsm_00524, Mycsm_04339.
  Acetoacetyl-CoA => Acetyl-CoA. 2 Acetyl-CoA <=> CoA + Acetoacetyl-CoA (R00238, EC 2.3.1.16, 2.3.1.9). Catalysed by acetyl-CoA C-acetyltransferase: Mycsm_04462, Mycsm_06602, Mycsm_00198, Mycsm_02093, Mycsm_05286, Mycsm_04632, Mycsm_05492, Mycsm_03299, Mycsm_05756, Mycsm_05808, Mycsm_06644, Mycsm_05358, Mycsm_05820, Mycsm_05090; acetyl-CoA acyltransferase: Mycsm_04649, Mycsm_04528, Mycsm_04990, Mycsm_05108, Mycsm_02765, Mycsm_01956, Mycsm_04579, Mycsm_02106.
  3-Hydroxybenzoate => 2,5-Dihydroxybenzoate. 3-Hydroxybenzoate + Oxygen + NADH + H+ <=> 2,5-Dihydroxybenzoate + NAD+ + H2O (R02589, EC 1.14.13.24). Catalysed by 3-hydroxybenzoate 6-monooxygenase: Mycsm_01819.

This pathway is Benzoate degradation - Mycobacterium sp. JS623.
KEGG pathway msa00362
Class: Metabolism > Xenobiotics biodegradation and metabolism
